Organism: Homo sapiens
Category: Metabolic

Description:
A triglyceride (TG, triacylglycerol, TAG, or triacylglyceride) is an ester derived from glycerol and three fatty acids. Triglycerides are the main constituents of body fat in humans and other animals, as well as vegetable fat. They are also present in the blood to enable the bidirectional transference of adipose fat and blood glucose from the liver, and are a major component of human skin oils. (Wikipedia) De novo biosynthesis of triglycerides is also known as the phosphatidic acid pathway, and it is mainly associated with the liver and adipose tissue. All membrane-localized enzymes are coloured dark green in the image. First, dihydroxyacetone phosphate (or glycerone phosphate) from glycolysis is used by the cytosolic enzyme glycerol-3-phosphate dehydrogenase [NAD(+)] to synthesize sn-glycerol 3-phosphate. Second, the mitochondrial outer membrane enzyme glycerol-3-phosphate acyltransferase esterifies an acyl-group to the sn-1 position of sn-glycerol 3-phosphate to form 1-acyl-sn-glycerol 3-phosphate (lysophosphatidic acid or LPA). The next three steps are localized to the endoplasmic reticulum membrane. The enzyme 1-acyl-sn-glycerol-3-phosphate acyltransferase converts LPA into phosphatidic acid (1,2-diacyl-sn-glycerol 3-phosphate) by esterifying an acyl-group to the sn-2 position of the glycerol backbone. Next, magnesium-dependent phosphatidate phosphatase catalyzes the conversion of phosphatidic acid into diacylglycerol. Last, the enzyme diacylglycerol O-acyltransferase synthesizes triacylglycerol from diacylglycerol and a fatty acyl-CoA.

Reactions and transport:
1. NADH + Dihydroxyacetone phosphate + Hydrogen Ion => NAD + Glycerol 3-phosphate; enzyme: Glycerol-3-phosphate dehydrogenase [NAD(+)], cytoplasmic (GPD1)
2. Docosanoyl-CoA + Glycerol 3-phosphate => Coenzyme A + LPA(22:0/0:0); enzyme: Glycerol-3-phosphate acyltransferase 1, mitochondrial (GPAM)
3. Docosahexaenoyl-CoA + LPA(22:0/0:0) => Coenzyme A + PA(22:0/22:6(4Z,7Z,10Z,13Z,16Z,19Z)); enzyme: 1-acyl-sn-glycerol-3-phosphate acyltransferase alpha (AGPAT1)
4. Water + PA(22:0/22:6(4Z,7Z,10Z,13Z,16Z,19Z)) => DG(22:0/22:6(4Z,7Z,10Z,13Z,16Z,19Z)/0:0) + Phosphate; enzyme: Phosphatidate phosphatase LPIN1 (LPIN1)
5. DG(22:0/22:6(4Z,7Z,10Z,13Z,16Z,19Z)/0:0) + Docosahexaenoyl-CoA => Coenzyme A + TG(22:0/22:6(4Z,7Z,10Z,13Z,16Z,19Z)/22:6(4Z,7Z,10Z,13Z,16Z,19Z)); enzyme: Diacylglycerol O-acyltransferase 1 (DGAT1)

Linked pathways:
Glycolysis via Dihydroxyacetone phosphate

Proteins:
Glycerol-3-phosphate acyltransferase 1, mitochondrial (GPAM, Q9HCL2); Glycerol-3-phosphate dehydrogenase [NAD(+)], cytoplasmic (GPD1, P21695); 1-acyl-sn-glycerol-3-phosphate acyltransferase alpha (AGPAT1, Q99943); Diacylglycerol O-acyltransferase 1 (DGAT1, O75907); Phosphatidate phosphatase LPIN1 (LPIN1, Q14693)

Metabolites:
Coenzyme A; DG(22:0/22:6(4Z,7Z,10Z,13Z,16Z,19Z)/0:0); Dihydroxyacetone phosphate; Docosahexaenoyl-CoA; Docosanoyl-CoA; Glycerol 3-phosphate; Hydrogen Ion; LPA(22:0/0:0); NAD; NADH; PA(22:0/22:6(4Z,7Z,10Z,13Z,16Z,19Z)); Phosphate; TG(22:0/22:6(4Z,7Z,10Z,13Z,16Z,19Z)/22:6(4Z,7Z,10Z,13Z,16Z,19Z)); Water

References:
PMID 18238778, PMID 21873652, PMID 16214399, PMID 8944226, PMID 24549054, PMID 7772607, PMID 14702039, PMID 17974005

Pathway: De Novo Triacylglycerol Biosynthesis TG(22:0/22:6(4Z,7Z,10Z,13Z,16Z,19Z)/22:6(4Z,7Z,10Z,13Z,16Z,19Z)) (SMP0020071, PW020946)